One subsystem of SRR9222212.asm1 (Gibbons-Lab/2021_microbiome_course_data), a genome-scale metabolic model of an organism or community that the file does not name: 25 reactions and 1 gene.
The model file names no subsystems; reactions are grouped by the subsystem or pathway that their identifiers have in BiGG, VMH, KEGG or MetaCyc, so a group may be only a fragment of its pathway.

reaction | equation | compartment | EC | gene rule | PMID
R 3 Hydroxyacid Acyl CoA Synthetase  C101 | 3 Hydroxy 4Z decenic acid + ATP + CoA → 3 Hydroxy 4Z decenoyl CoA + AMP + Diphosphate | cytosol | - | - | -
3 hydroxyacyl Coa dehydratase   R  3 hydroxy  4Z  decenyl CoA | 3 Hydroxy 4Z decenoyl CoA ⇌ 2 trans 4 cis decadienoyl CoA + H2O | cytosol | - | - | -
3R  3 Hydroxyacyl CoANADP oxidoreductase | 3-Oxodecanoyl-CoA + H+ + NADPH ⇌ (R)-Hydroxydecanoyl-CoA + NADP+ | cytosol | 1.1.1.36 | k141_78_14 | -
R  Hydroxyacyl CoANADP oxidoreductase | 3-Oxododecanoyl-CoA + H+ + NADPH ⇌ (R)-3-Hydroxydodecanoyl-CoA + NADP+ | cytosol | - | k141_78_14 | -
R  Hydroxyacyl CoANADP oxidoreductase | 3 oxo 5Z dodedecenyl CoA + H+ + NADPH ⇌ (R)-Hydroxydodecanoyl-5-en-CoA + NADP+ | cytosol | - | k141_78_14 | -
R  Hydroxyacyl CoANADP oxidoreductase | 3 oxo 6Z dodedecenyl CoA + H+ + NADPH ⇌ 3 hydroxy 6Z dodedecenyl CoA + NADP+ | cytosol | - | k141_78_14 | -
3R  3 Hydroxyacyl CoANADP oxidoreductase | 3-Oxotetradecanoyl-CoA + H+ + NADPH ⇌ (R)-3-hydroxytetradecanoyl-coa + NADP+ | cytosol | 1.1.1.36 | k141_78_14 | -
3 hydroxyacyl Coa dehydratase   3R  3 hydroxytetradecanoyl CoA | (R)-3-hydroxytetradecanoyl-coa ⇌ H2O + Trans-Tetradec-2-enoyl-CoA | cytosol | - | - | -
R hydroxy acyl CoA thioesterase  C140 | (R)-3-hydroxytetradecanoyl-coa + H2O → 3 Hydroxytetradecanoic acid + CoA + H+ | cytosol | - | - | -
R  Hydroxyacyl CoANADP oxidoreductase | 3 oxo 5Z tetradecenyl CoA + H+ + NADPH ⇌ 3 hydroxy 5Z tetradecenyl CoA + NADP+ | cytosol | - | k141_78_14 | -
R  Hydroxyacyl CoANADP oxidoreductase | 3 oxo 7Z tetradecenyl CoA + H+ + NADPH ⇌ (R)-3-hydroxy-cis-myristol-7-eoyl-CoA + NADP+ | cytosol | - | k141_78_14 | -
R  Hydroxyacyl CoANADP oxidoreductase | 3 oxo 5Z 8Z tetradec dienyl CoA + H+ + NADPH ⇌ 3 hydroxy 5Z 8Z tetradecedienyl CoA + NADP+ | cytosol | - | k141_78_14 | -
3R  3 Hydroxyacyl CoANADP oxidoreductase | 3-Oxohexanoyl-CoA + H+ + NADPH ⇌ (R)-Hydroxyhexanoyl-CoA + NADP+ | cytosol | 1.1.1.36 | k141_78_14 | -
3R  3 Hydroxyacyl CoANADP oxidoreductase | 3 oxoheptanoyl CoA + H+ + NADPH ⇌ 3 Hydroxyheptanoyl CoA + NADP+ | cytosol | - | k141_78_14 | -
3R  3 Hydroxyacyl CoANADP oxidoreductase | 3-Oxooctanoyl-CoA + H+ + NADPH ⇌ (R)-Hydroxyoctanoyl-CoA + NADP+ | cytosol | 1.1.1.36 | k141_78_14 | -
R hydroxy acyl CoA thioesterase  C80 | (R)-Hydroxyoctanoyl-CoA + H2O → 3 hydroxyoctanoic acid + CoA + H+ | cytosol | - | - | -
3R  3 Hydroxyacyl CoANADP oxidoreductase | 3 Oxononanoyl CoA + H+ + NADPH ⇌ 3 Hydroxynonanoyl CoA + NADP+ | cytosol | - | k141_78_14 | -
R  Hydroxyacyl CoANADP oxidoreductase | 3 Oxophenyldecanoyl CoA + H+ + NADPH ⇌ 3 Hydroxyphenyldecanoyl CoA + NADP+ | cytosol | - | k141_78_14 | -
R  Hydroxyacyl CoANADP oxidoreductase | 3 Oxophenylbutanoyl CoA + H+ + NADPH ⇌ 3 Hydroxyphenylbutanoyl CoA + NADP+ | cytosol | - | k141_78_14 | -
R  Hydroxyacyl CoANADP oxidoreductase | 3 Oxophenylpentanoyl CoA + H+ + NADPH ⇌ 3 Hydroxyphenylpentanoyl CoA + NADP+ | cytosol | - | k141_78_14 | -
R  Hydroxyacyl CoANADP oxidoreductase | 3 Oxophenylhexanoyl CoA + H+ + NADPH ⇌ 3 Hydroxyphenylhexanoyl CoA + NADP+ | cytosol | - | k141_78_14 | -
R  Hydroxyacyl CoANADP oxidoreductase | 3 Oxophenylheptanoyl CoA + H+ + NADPH ⇌ 3 Hydroxyphenylheptanoyl CoA + NADP+ | cytosol | - | k141_78_14 | -
R  Hydroxyacyl CoANADP oxidoreductase | 3 Oxophenyloctanoyl CoA + H+ + NADPH ⇌ 3 Hydroxyphenyloctanoyl CoA + NADP+ | cytosol | - | k141_78_14 | -
R  Hydroxyacyl CoANADP oxidoreductase | 3 Oxophenylnonanoyl CoA + H+ + NADPH ⇌ 3 Hydroxyphenylnonanoyl CoA + NADP+ | cytosol | - | k141_78_14 | -
R  Hydroxyacyl CoANADP oxidoreductase | 3 Oxo 6 acetylthiohexanoyl CoA + H+ + NADPH ⇌ 3 Hydroxy 6 acetylthiohexanoyl CoA + NADP+ | cytosol | - | k141_78_14 | -

Subsystem: PHAs Metabolism